Propanoate metabolism in Latilactobacillus curvatus
Subsystem of Latilactobacillus_curvatus_ELA204096_testmultiplegenomes (TheMEMOLab/SalmonMicrobialGenomeAtlas_SMGA), a genome-scale metabolic model of Latilactobacillus curvatus. It holds 3 reactions and 3 genes.

1. Acylyl-CoA reductase
   proton + Nicotinamide adenine dinucleotide phosphate - reduced + acryloyl-CoA(4-) ⇌ Nicotinamide adenine dinucleotide phosphate + Propanoyl-CoA  (cytosol)
   Genes: Latilactobacillus_curvatus_ELA204096__testmultiplegenomes.RAST.CDS.170

2. Phosphate acetyltransferase, EC 2.3.1.222, 2.3.1.8
   hydrogenphosphate + Propanoyl-CoA → Coenzyme A + Propanoyl phosphate  (cytosol)
   Genes: Latilactobacillus_curvatus_ELA204096__testmultiplegenomes.RAST.CDS.1291

3. 2-Oxobutanoate formate lyase, EC 2.3.1, 2.3.1.54
   2-Oxobutanoate + Coenzyme A → Formate + Propanoyl-CoA  (cytosol)
   Genes: Latilactobacillus_curvatus_ELA204096__testmultiplegenomes.RAST.CDS.252

Genes: Latilactobacillus_curvatus_ELA204096__testmultiplegenomes.RAST.CDS.170, Latilactobacillus_curvatus_ELA204096__testmultiplegenomes.RAST.CDS.252, Latilactobacillus_curvatus_ELA204096__testmultiplegenomes.RAST.CDS.1291